H_parainfluenzae (behzadk/ParaGEM): Sulfur metabolism
Organism: an organism or community that the file does not name
4 reactions and 3 genes.
The model file names no subsystems; reactions are grouped by the subsystem or pathway that their identifiers have in BiGG, VMH, KEGG or MetaCyc, so a group may be only a fragment of its pathway.

1. Adenosine 5'-phosphosulfate reductase; (APSR), EC 1.8.4.10
   Adenosine 5'-phosphosulfate + Reduced thioredoxin -> AMP + 2 H+ + Sulfite + Oxidized thioredoxin  (cytosol)
   Genes: EGC72360_1

2. Sulfite reductase (NADPH2) (SULRi), EC 1.8.1.2
   5 H+ + 3 NADPH + Sulfite -> 3 H2O + Hydrogen sulfide + 3 NADP+  (cytosol)
   Genes: EGC72363_1 and EGC72364_1

3. FMNH2 dependent monooxygenase (FDMOtau)
   Reduced FMN + O2 + Taurine -> Aminoacetaldehyde + FMN + H+ + H2O + Sulfite  (cytosol)

4. Metanesulfonate reductase  NADPH2 (MSULR), EC 1.8.2.2
   3 H2O + 3 NADP+ + Methanethiol <-> 4 H+ + Methanesulfonate + 3 NADPH  (cytosol)